A KEGG organism pathway
Organism: Actinoplanes sp. SE50 (Prokaryotes > Bacteria > Actinomycetota > Actinoplanes) (part 5 of 8)
The steps and any description are KEGG's general ones. This genome's genes are matched to them by orthology.

## Further reactions
- OPC6-CoA <=> trans-2-Enoyl-OPC6-CoA. OPC6-CoA + FAD <=> trans-2-Enoyl-OPC6-CoA + FADH2 (R07892, EC 1.3.3.6). Catalysed by acyl-CoA oxidase: ACWT_5439.
- 3-Oxo-OPC6-CoA <=> OPC4-CoA. OPC4-CoA + Acetyl-CoA <=> CoA + 3-Oxo-OPC6-CoA (R07895, EC 2.3.1.16). Catalysed by acetyl-CoA acyltransferase: ACWT_4156, ACWT_6959.
- OPC4-CoA <=> trans-2-Enoyl-OPC4-CoA. OPC4-CoA + FAD <=> trans-2-Enoyl-OPC4-CoA + FADH2 (R07896, EC 1.3.3.6). Catalysed by acyl-CoA oxidase: ACWT_5439.
- 3-Oxo-OPC4-CoA <=> (+)-7-Isojasmonic acid CoA. (+)-7-Isojasmonic acid CoA + Acetyl-CoA <=> CoA + 3-Oxo-OPC4-CoA (R07899, EC 2.3.1.16). Catalysed by acetyl-CoA acyltransferase: ACWT_4156, ACWT_6959.
- (2S)-Ethylmalonyl-CoA <=> (2R)-Ethylmalonyl-CoA (R09979, EC 5.1.99.1). Catalysed by methylmalonyl-CoA/ethylmalonyl-CoA epimerase: ACWT_7289.
- 2-Oxoglutarate <=> L-Glutamate. L-Glutamate + NADP+ + H2O <=> 2-Oxoglutarate + Ammonia + NADPH + H+ (R00248, EC 1.4.1.13). Catalysed by glutamate synthase (NADPH) large chain: ACWT_1691; glutamate synthase (NADPH) small chain: ACWT_1692.
- D-Erythrose 4-phosphate + Glycerone phosphate <=> Sedoheptulose 1,7-bisphosphate. Sedoheptulose 1,7-bisphosphate <=> Glycerone phosphate + D-Erythrose 4-phosphate (R01829, EC 4.1.2.13). Catalysed by fructose-bisphosphate aldolase, class II: ACWT_0103.
- 5'-Methylthioadenosine <=> S-Methyl-5-thio-D-ribose 1-phosphate. 5'-Methylthioadenosine + Orthophosphate <=> Adenine + S-Methyl-5-thio-D-ribose 1-phosphate (R01402, EC 2.4.2.28). Catalysed by 5'-methylthioadenosine phosphorylase: ACWT_1000.
- S-Methyl-5-thio-D-ribose 1-phosphate <=> S-Methyl-5-thio-D-ribulose 1-phosphate (R04420, EC 5.3.1.23). Catalysed by methylthioribose-1-phosphate isomerase: ACWT_8013.
- Cobalt-sirohydrochlorin <=> Cobalt-factor III. Cobalt-sirohydrochlorin + S-Adenosyl-L-methionine <=> Cobalt-factor III + S-Adenosyl-L-homocysteine (R05808, EC 2.1.1.151). Catalysed by precorrin-2 C20-methyltransferase / precorrin-3B C17-methyltransferase: ACWT_6770.
- Cobalt-precorrin 4 <=> Cobalt-precorrin 5A. Cobalt-precorrin 4 + S-Adenosyl-L-methionine <=> Cobalt-precorrin 5A + S-Adenosyl-L-homocysteine (R05810, EC 2.1.1.271). Catalysed by precorrin-4/cobalt-precorrin-4 C11-methyltransferase: ACWT_6863.
- Cobalt-precorrin 5A <=> Cobalt-precorrin 5B. Cobalt-precorrin 5A + H2O <=> Cobalt-precorrin 5B + Acetaldehyde (R07772, EC 3.7.1.12). Catalysed by cobalt-precorrin 5A hydrolase: ACWT_5171.
- Cobalt-precorrin 6 <=> Cobalt-dihydro-precorrin 6. Cobalt-precorrin 6 + NADH + H+ <=> Cobalt-dihydro-precorrin 6 + NAD+ (R05812, EC 1.3.1.106). Catalysed by precorrin-6A/cobalt-precorrin-6A reductase: ACWT_6864.
- Cobalt-dihydro-precorrin 6 <=> Cobalt-precorrin 7. Cobalt-dihydro-precorrin 6 + S-Adenosyl-L-methionine <=> Cobalt-precorrin 7 + S-Adenosyl-L-homocysteine + CO2 (R07774, EC 2.1.1.196). Catalysed by precorrin-6B C5,15-methyltransferase / cobalt-precorrin-6B C5,C15-methyltransferase: ACWT_6862.
- Cobalt-precorrin 7 <=> Cobalt-precorrin 8. Cobalt-precorrin 7 + S-Adenosyl-L-methionine <=> Cobalt-precorrin 8 + S-Adenosyl-L-homocysteine (R07775, EC 2.1.1.289). Catalysed by precorrin-6B C5,15-methyltransferase / cobalt-precorrin-6B C5,C15-methyltransferase: ACWT_6862.
- Cobalt-precorrin 8 <=> Cobyrinate (R05814, EC 5.4.99.60). Catalysed by precorrin-8X/cobalt-precorrin-8 methylmutase: ACWT_6769.
- Cobyrinate <=> Cob(II)yrinate a,c diamide. Cobyrinate + 2 L-Glutamine + 2 ATP + 2 H2O <=> Cob(II)yrinate a,c diamide + 2 L-Glutamate + 2 ADP + 2 Orthophosphate (R05815, EC 6.3.5.11). Catalysed by cobyrinic acid a,c-diamide synthase: ACWT_1182, ACWT_5172.
- trans-Anhydromevalonate 5-phosphate <=> Isopentenyl phosphate. trans-Anhydromevalonate 5-phosphate <=> Isopentenyl phosphate + CO2 (R12895, EC 4.1.1.126). Catalysed by flavin prenyltransferase: ACWT_0298.
- Chorismate <=> 2-Amino-2-deoxyisochorismate. 2-Amino-2-deoxyisochorismate + L-Glutamate <=> Chorismate + L-Glutamine (R08956, EC 2.6.1.86). Catalysed by 2-amino-4-deoxychorismate synthase: ACWT_1840.
- (5S,6S)-6-Amino-5-hydroxycyclohexa-1,3-diene-1-carboxylate <=> (1R,6S)-6-Amino-5-oxocyclohex-2-ene-1-carboxylate (R09707, EC 5.3.3.17). Catalysed by trans-2,3-dihydro-3-hydroxyanthranilate isomerase: ACWT_7705.
- Dolichyl phosphate D-mannose + [Protein]-L-serine <=> (Man)1 (Ser/Thr)1. Dolichyl phosphate D-mannose + [Protein]-L-serine <=> Dolichyl phosphate + G13027 (R07620, EC 2.4.1.109). Catalysed by dolichyl-phosphate-mannose-protein mannosyltransferase: ACWT_4528, ACWT_7670.
- 5-Aminopentanoate <=> 5-Oxopentanoate. 5-Aminopentanoate + 2-Oxoglutarate <=> 5-Oxopentanoate + L-Glutamate (R02274, EC 2.6.1.48). Catalysed by 4-aminobutyrate aminotransferase / (S)-3-amino-2-methylpropionate transaminase / 5-aminovalerate transaminase: ACWT_2350, ACWT_3951.
- 5-Oxopentanoate <=> Glutarate. 5-Oxopentanoate + NAD+ + H2O <=> Glutarate + NADH + H+ (R02401, EC 1.2.1.20). Catalysed by succinate-semialdehyde dehydrogenase / glutarate-semialdehyde dehydrogenase: ACWT_2462, ACWT_3950.
- (S)-2-Hydroxyglutarate <=> 2-Oxoglutarate. (S)-2-Hydroxyglutarate + Quinone <=> 2-Oxoglutarate + Hydroquinone (R12217, EC 1.1.5.13). Catalysed by (S)-2-hydroxyglutarate dehydrogenase: ACWT_5061.
- Glutaryl-CoA <=> Crotonoyl-CoA. Glutaryl-CoA + Electron-transferring flavoprotein <=> Crotonoyl-CoA + Reduced electron-transferring flavoprotein + CO2 (R02488, EC 1.3.8.6). Catalysed by glutaryl-CoA dehydrogenase: ACWT_0440, ACWT_6798.
- (1R,6R)-6-Hydroxy-2-succinylcyclohexa-2,4-diene-1-carboxylate <=> 2-Succinylbenzoate. 2-Succinylbenzoate + H2O <=> (1R,6R)-6-Hydroxy-2-succinylcyclohexa-2,4-diene-1-carboxylate (R04031, EC 4.2.1.113). Catalysed by o-succinylbenzoate synthase: ACWT_2207.
- L-2-Aminoadipate <=> 2-Oxoadipate. L-2-Aminoadipate + 2-Oxoglutarate <=> 2-Oxoadipate + L-Glutamate (R01939, EC 2.6.1.39). Catalysed by 2-aminoadipate transaminase: ACWT_4173, ACWT_8139, ACWT_8242.
- D-Glycerate <=> 2-Phospho-D-glycerate. D-Glycerate + ATP <=> 2-Phospho-D-glycerate + ADP (R08572, EC 2.7.1.165). Catalysed by glycerate 2-kinase: ACWT_1514.
- 2-Phosphoglycolate <=> Glycolate. 2-Phosphoglycolate + H2O <=> Glycolate + Orthophosphate (R01334, EC 3.1.3.18). Catalysed by phosphoglycolate phosphatase: ACWT_6787.
- Glycolate + Oxygen <=> Glyoxylate + Hydrogen peroxide (R00475, EC 1.1.3.15). Catalysed by glycolate dehydrogenase FAD-linked subunit: ACWT_2469; glycolate dehydrogenase FAD-binding subunit: ACWT_0279, ACWT_2468; glycolate dehydrogenase iron-sulfur subunit: ACWT_2467.
- Glyoxylate + L-Glutamate <=> 2-Oxoglutarate + Glycine. Glycine + 2-Oxoglutarate <=> Glyoxylate + L-Glutamate (R00372, EC 2.6.1.-). Catalysed by 2-aminoadipate transaminase: ACWT_4173, ACWT_8139, ACWT_8242.
- Glyoxylate <=> Glycine. L-Alanine + Glyoxylate <=> Pyruvate + Glycine (R00369, EC 2.6.1.-). Catalysed by 2-aminoadipate transaminase: ACWT_4173, ACWT_8139, ACWT_8242.
- Malonyl-[acp] methyl ester <=> 3-Ketoglutaryl-[acp] methyl ester. Malonyl-[acp] methyl ester + Malonyl-[acyl-carrier protein] <=> 3-Ketoglutaryl-[acp] methyl ester + CO2 + Acyl-carrier protein (R10115, EC 2.3.1.179). Catalysed by 3-oxoacyl-[acyl-carrier-protein] synthase II: ACWT_1401, ACWT_4898, ACWT_6015.
- 3-Ketoglutaryl-[acp] methyl ester <=> 3-Hydroxyglutaryl-[acp] methyl ester. 3-Ketoglutaryl-[acp] methyl ester + NADPH + H+ <=> 3-Hydroxyglutaryl-[acp] methyl ester + NADP+ (R10116, EC 1.1.1.100). Catalysed by 3-oxoacyl-[acyl-carrier protein] reductase: ACWT_1771, ACWT_2292, ACWT_2730, ACWT_2777, ACWT_3772, ACWT_5367, ACWT_5604, ACWT_7387, ACWT_7700.
- Glutaryl-[acp] methyl ester <=> 3-Ketopimeloyl-[acp] methyl ester. Glutaryl-[acp] methyl ester + Malonyl-[acyl-carrier protein] <=> 3-Ketopimeloyl-[acp] methyl ester + CO2 + Acyl-carrier protein (R10119, EC 2.3.1.179). Catalysed by 3-oxoacyl-[acyl-carrier-protein] synthase II: ACWT_1401, ACWT_4898, ACWT_6015.
- 3-Ketopimeloyl-[acp] methyl ester <=> 3-Hydroxypimeloyl-[acp] methyl ester. 3-Ketopimeloyl-[acp] methyl ester + NADPH + H+ <=> 3-Hydroxypimeloyl-[acp] methyl ester + NADP+ (R10120, EC 1.1.1.100). Catalysed by 3-oxoacyl-[acyl-carrier protein] reductase: ACWT_1771, ACWT_2292, ACWT_2730, ACWT_2777, ACWT_3772, ACWT_5367, ACWT_5604, ACWT_7387, ACWT_7700.
- Demethylmenaquinol <=> Menaquinol. Demethylmenaquinol + S-Adenosyl-L-methionine <=> Menaquinol + S-Adenosyl-L-homocysteine (R09736, EC 2.1.1.163). Catalysed by demethylmenaquinone methyltransferase / 2-methoxy-6-polyprenyl-1,4-benzoquinol methylase: ACWT_0327.
- UDP-glucose <=> UDP-glucuronate. UDP-glucose + H2O + 2 NAD+ <=> UDP-glucuronate + 2 NADH + 2 H+ (R00286, EC 1.1.1.22). Catalysed by UDPglucose 6-dehydrogenase: ACWT_2454, ACWT_2973.
- Xylitol <=> D-Xylulose. Xylitol + NAD+ <=> D-Xylulose + NADH + H+ (R01896, EC 1.1.1.14). Catalysed by L-iditol 2-dehydrogenase: ACWT_6236.
- D-Xylulose <=> D-Xylulose 5-phosphate. ATP + D-Xylulose <=> ADP + D-Xylulose 5-phosphate (R01639, EC 2.7.1.17). Catalysed by xylulokinase: ACWT_1138, ACWT_2018.
- trans-Cinnamate <=> cis-3-(3-Carboxyethenyl)-3,5-cyclohexadiene-1,2-diol. trans-Cinnamate + Oxygen + NADH + H+ <=> cis-3-(3-Carboxyethenyl)-3,5-cyclohexadiene-1,2-diol + NAD+ (R06783, EC 1.14.12.19). Catalysed by 3-phenylpropionate/trans-cinnamate dioxygenase ferredoxin component: ACWT_1751.
- trans-3-Hydroxycinnamate <=> trans-2,3-Dihydroxycinnamate. trans-3-Hydroxycinnamate + Oxygen + NADH + H+ <=> trans-2,3-Dihydroxycinnamate + H2O + NAD+ (R06787, EC 1.14.13.127). Catalysed by 3-(3-hydroxy-phenyl)propionate hydroxylase: ACWT_4920.
- Tetracycline <=> Chlortetracycline. Tetracycline + FADH2 + Cl- + Oxygen + H+ <=> Chlortetracycline + FAD + 2 H2O (R11478, EC 1.14.19.49). Catalysed by tetracycline 7-halogenase / FADH2 O2-dependent halogenase: ACWT_6018.
- Isopenicillin N <=> Penicillin N (R04147, EC 5.1.1.17). Catalysed by isopenicillin-N epimerase: ACWT_7140.
- Oxaloacetate <=> L-Aspartate. L-Aspartate + 2-Oxoglutarate <=> Oxaloacetate + L-Glutamate (R00355, EC 2.6.1.1). Catalysed by aspartate aminotransferase: ACWT_2833, ACWT_5951.
- Pyruvate <=> L-Alanine. L-Alanine + 2-Oxoglutarate <=> Pyruvate + L-Glutamate (R00258, EC 2.6.1.2). Catalysed by alanine-synthesizing transaminase: ACWT_6620.
- (6Z,9Z,12Z,15Z,18Z,21Z)-Tetracosahexaenoyl-CoA => (2E,6Z,9Z,12Z,15Z,18Z,21Z)-Tetracosaheptaenoyl-CoA. (6Z,9Z,12Z,15Z,18Z,21Z)-Tetracosahexaenoyl-CoA + Oxygen <=> (2E,6Z,9Z,12Z,15Z,18Z,21Z)-Tetracosaheptaenoyl-CoA + Hydrogen peroxide (R07934, EC 1.3.3.6). Catalysed by acyl-CoA oxidase: ACWT_5439.
- (6Z,9Z,12Z,15Z,18Z)-Tetracosapentaenoyl-CoA => (2E,6Z,9Z,12Z,15Z,18Z)-Tetracosahexaenoyl-CoA. (6Z,9Z,12Z,15Z,18Z)-Tetracosapentaenoyl-CoA + Oxygen <=> (2E,6Z,9Z,12Z,15Z,18Z)-Tetracosahexaenoyl-CoA + Hydrogen peroxide (R07950, EC 1.3.3.6). Catalysed by acyl-CoA oxidase: ACWT_5439.
- N-Acetyl-L-citrulline <=> L-Citrulline. N-Acetyl-L-citrulline + H2O <=> Acetate + L-Citrulline (R09107, EC 3.5.1.16). Catalysed by acetylornithine deacetylase: ACWT_7359.
- Anthraniloyl-CoA <=> 2-Methylquinolin-4-ol. Anthraniloyl-CoA + 2 Malonyl-CoA <=> 2-Methylquinolin-4-ol + 3 CO2 + 3 CoA (R12049, EC 2.3.1.-). Catalysed by acyl carrier protein: ACWT_1402.
- Indoleglycerol phosphate <=> Indole. Indoleglycerol phosphate <=> Indole + D-Glyceraldehyde 3-phosphate (R02340, EC 4.2.1.20). Catalysed by tryptophan synthase alpha chain: ACWT_1686, ACWT_2524; tryptophan synthase beta chain: ACWT_1685, ACWT_2525.
- Acetate <=> Acetyl-CoA. ATP + Acetate + CoA <=> AMP + Diphosphate + Acetyl-CoA (R00235, EC 6.2.1.1). Catalysed by acetyl-CoA synthetase: ACWT_0358, ACWT_6901.
- 5,10-Methylenetetrahydrofolate <=> 5-Methyltetrahydrofolate. 5-Methyltetrahydrofolate + NAD+ <=> 5,10-Methylenetetrahydrofolate + NADH + H+ (R07168, EC 1.5.1.54). Catalysed by methylenetetrahydrofolate reductase (NADH): ACWT_1587.
- 2-Oxo-3-hydroxy-4-phosphobutanoate <=> O-Phospho-4-hydroxy-L-threonine. O-Phospho-4-hydroxy-L-threonine + 2-Oxoglutarate <=> 2-Oxo-3-hydroxy-4-phosphobutanoate + L-Glutamate (R05085, EC 2.6.1.52). Catalysed by phosphoserine aminotransferase: ACWT_0433.
- Pyridoxine phosphate <=> Pyridoxal phosphate. Pyridoxine phosphate + Oxygen <=> Hydrogen peroxide + Pyridoxal phosphate (R00278, EC 1.4.3.5). Catalysed by pyridoxamine 5'-phosphate oxidase: ACWT_0435, ACWT_1687, ACWT_2000.
- L-4-Hydroxyphenylglycine + L-Arginine + L-Serine <=> Nocardicin G. 5 ATP + 3 L-4-Hydroxyphenylglycine + L-Arginine + L-Serine + H2O <=> 5 AMP + 5 Diphosphate + Nocardicin G + L-4-Hydroxyphenylglycyl-L-arginine (R10880). Catalysed by MbtH protein: ACWT_0894, ACWT_0902, ACWT_2993, ACWT_3986.
- O-Phospho-L-serine <=> N-[(2S)-2-Amino-2-carboxyethyl]-L-glutamate. O-Phospho-L-serine + L-Glutamate <=> N-[(2S)-2-Amino-2-carboxyethyl]-L-glutamate + Orthophosphate (R11705, EC 2.5.1.140). Catalysed by N-(2-amino-2-carboxyethyl)-L-glutamate synthase: ACWT_0883, ACWT_3993.
- 2-[(L-Alanin-3-ylcarbamoyl)methyl]-2-hydroxybutanedioate <=> 2-[(2-Aminoethylcarbamoyl)methyl]-2-hydroxybutanedioate. 2-[(L-Alanin-3-ylcarbamoyl)methyl]-2-hydroxybutanedioate <=> 2-[(2-Aminoethylcarbamoyl)methyl]-2-hydroxybutanedioate + CO2 (R12309, EC 4.1.1.117). Catalysed by 2-[(L-alanin-3-ylcarbamoyl)methyl]-2-hydroxybutanedioate decarboxylase: ACWT_4241.
- L-Lysine <=> Cadaverine. L-Lysine <=> Cadaverine + CO2 (R00462, EC 4.1.1.18). Catalysed by lysine decarboxylase: ACWT_6868.
- Thiamin monophosphate <=> Thiamine. Thiamin monophosphate + H2O <=> Thiamine + Orthophosphate (R02135, EC 3.1.3.1, 3.1.3.100). Catalysed by alkaline phosphatase: ACWT_6736; ribosome biogenesis GTPase / thiamine phosphate phosphatase: ACWT_1724, ACWT_6069, ACWT_7443.
- 2-trans,6-trans-Farnesal <=> Farnesoic acid. 2-trans,6-trans-Farnesal + NAD+ + H2O <=> Farnesoic acid + NADH + H+ (R08146, EC 1.2.1.3). Catalysed by aldehyde dehydrogenase (NAD+): ACWT_7541, ACWT_7624.
- 3-Ureidopropionate <=> beta-Alanine. 3-Ureidopropionate + H2O <=> beta-Alanine + CO2 + Ammonia (R00905, EC 3.5.1.6). Catalysed by beta-ureidopropionase / N-carbamoyl-L-amino-acid hydrolase: ACWT_1057.
- (R)-3-Ureidoisobutyrate <=> (R)-3-Amino-2-methylpropanoate. (R)-3-Ureidoisobutyrate + H2O <=> (R)-3-Amino-2-methylpropanoate + CO2 + Ammonia (R04666, EC 3.5.1.6). Catalysed by beta-ureidopropionase / N-carbamoyl-L-amino-acid hydrolase: ACWT_1057.
- 5-Hydroxyisourate <=> 5-Hydroxy-2-oxo-4-ureido-2,5-dihydro-1H-imidazole-5-carboxylate. 5-Hydroxyisourate + H2O <=> 5-Hydroxy-2-oxo-4-ureido-2,5-dihydro-1H-imidazole-5-carboxylate (R06601, EC 3.5.2.17). Catalysed by 5-hydroxyisourate hydrolase: ACWT_0876, ACWT_6483.
- L-Threonine <=> 2-Oxobutanoate. L-Threonine <=> 2-Oxobutanoate + Ammonia (R00996, EC 4.3.1.19). Catalysed by threonine dehydratase: ACWT_0849, ACWT_1433, ACWT_7029.
- (Gal)1 (GlcNAc)2 (S)1 <=> (Gal)1 (GlcNAc)1 (S)1. G13074 + H2O <=> G01391 + N-Acetyl-D-glucosamine (R07809, EC 3.2.1.52). Catalysed by hexosaminidase: ACWT_1124, ACWT_4843, ACWT_6377.
- (Gal)1 (GlcNAc)2 (S)2 <=> (Gal)1 (GlcNAc)1 (S)1. G13073 + H2O <=> G01391 + N-Acetyl-D-glucosamine 6-sulfate (R07810, EC 3.2.1.52). Catalysed by hexosaminidase: ACWT_1124, ACWT_4843, ACWT_6377.
- L-Cystathionine <=> L-Cysteine. L-Cystathionine + H2O <=> L-Cysteine + Ammonia + 2-Oxobutanoate (R01001, EC 4.4.1.1). Catalysed by cystathionine gamma-lyase: ACWT_7207.
- Very-long-chain acyl-CoA <=> Very-long-chain alpha-carboxyacyl-CoA. ATP + Very-long-chain acyl-CoA + HCO3- <=> ADP + Orthophosphate + Very-long-chain alpha-carboxyacyl-CoA (R13256, EC 6.4.1.-). Catalysed by acetyl-CoA/propionyl-CoA/long-chain acyl-CoA carboxylase, biotin carboxylase, biotin carboxyl carrier protein: ACWT_7596; propionyl-CoA/long-chain acyl-CoA carboxylase carboxyl transferase subunit: ACWT_7588.
- (2R)-O-Phospho-3-sulfolactate <=> (2R)-3-Sulfolactate. (2R)-O-Phospho-3-sulfolactate + H2O <=> (2R)-3-Sulfolactate + Orthophosphate (R05789, EC 3.1.3.71). Catalysed by 2-phosphosulfolactate phosphatase: ACWT_6371.
- (2R)-3-Sulfolactate <=> 3-Sulfopyruvate. (2R)-3-Sulfolactate + NAD+ <=> 3-Sulfopyruvate + NADH + H+ (R07136, EC 1.1.1.37). Catalysed by malate dehydrogenase: ACWT_2255.
- L-Arginine <=> L-Ornithine + Urea. L-Arginine + H2O <=> L-Ornithine + Urea (R00551, EC 3.5.3.1). Catalysed by arginase: ACWT_7282.
- L-2-Aminoadipate <=> LysW-gamma-L-alpha-aminoadipate. L-2-Aminoadipate + alpha-Aminoadipate carrier protein LysW + ATP <=> LysW-gamma-L-alpha-aminoadipate + ADP + Orthophosphate (R09775, EC 6.3.2.43). Catalysed by [lysine-biosynthesis-protein LysW]---L-2-aminoadipate ligase: ACWT_7363.
- LysW-gamma-L-alpha-aminoadipyl 6-phosphate <=> LysW-gamma-L-alpha-aminoadipate 6-semialdehyde. LysW-gamma-L-alpha-aminoadipyl 6-phosphate + NADPH + H+ <=> LysW-gamma-L-alpha-aminoadipate 6-semialdehyde + NADP+ + Orthophosphate (R09777, EC 1.2.1.103). Catalysed by [amino group carrier protein]-6-phospho-L-2-aminoadipate/5-phospho-L-glutamate reductase: ACWT_7360.
- L-Aspartate 4-semialdehyde <=> L-2,4-Diaminobutanoate. L-Glutamate + L-Aspartate 4-semialdehyde <=> 2-Oxoglutarate + L-2,4-Diaminobutanoate (R06977, EC 2.6.1.76). Catalysed by diaminobutyrate-2-oxoglutarate transaminase: ACWT_4006.
- D-glycero-beta-D-manno-Heptose 7-phosphate <=> D-glycero-beta-D-manno-Heptose 1,7-bisphosphate. ATP + D-glycero-beta-D-manno-Heptose 7-phosphate <=> ADP + D-glycero-beta-D-manno-Heptose 1,7-bisphosphate (R05646, EC 2.7.1.167). Catalysed by D-beta-D-heptose 7-phosphate kinase / D-beta-D-heptose 1-phosphate adenosyltransferase: ACWT_2897.
- D-glycero-beta-D-manno-Heptose 1-phosphate <=> ADP-D-glycero-beta-D-manno-heptose. ATP + D-glycero-beta-D-manno-Heptose 1-phosphate <=> Diphosphate + ADP-D-glycero-beta-D-manno-heptose (R05644, EC 2.7.7.70). Catalysed by D-beta-D-heptose 7-phosphate kinase / D-beta-D-heptose 1-phosphate adenosyltransferase: ACWT_2897.
- Propanoyl-CoA <=> Propenoyl-CoA. Propanoyl-CoA + Oxygen <=> Propenoyl-CoA + Hydrogen peroxide (R12356, EC 1.3.3.6). Catalysed by acyl-CoA oxidase: ACWT_5439.
- 3-Oxopropanoate <=> Acetyl-CoA. 3-Oxopropanoate + CoA + NAD+ <=> Acetyl-CoA + CO2 + NADH + H+ (R00705, EC 1.2.1.18, 1.2.1.27). Catalysed by malonate-semialdehyde dehydrogenase (acetylating) / methylmalonate-semialdehyde dehydrogenase: ACWT_2335.
- 3-Oxopropanoate <=> Acetyl-CoA. 3-Oxopropanoate + CoA + NADP+ <=> Acetyl-CoA + CO2 + NADPH + H+ (R00706, EC 1.2.1.18). Catalysed by malonate-semialdehyde dehydrogenase (acetylating) / methylmalonate-semialdehyde dehydrogenase: ACWT_2335.
- 3-Dehydrosphinganine <=> Sphinganine. Sphinganine + NADP+ <=> 3-Dehydrosphinganine + NADPH + H+ (R02978, EC 1.1.1.102). Catalysed by 3-dehydrosphinganine reductase: ACWT_2059.
- LysW-L-glutamyl 5-phosphate <=> LysW-L-glutamate 5-semialdehyde. LysW-L-glutamyl 5-phosphate + NADPH + H+ <=> LysW-L-glutamate 5-semialdehyde + NADP+ + Orthophosphate (R10931, EC 1.2.1.106). Catalysed by [amino group carrier protein]-6-phospho-L-2-aminoadipate/5-phospho-L-glutamate reductase: ACWT_7360.
- Reduced FMN <=> FMN. Reduced FMN + NAD+ <=> FMN + NADH + H+ (R05705, EC 1.5.1.-). Catalysed by flavin reductase ActVB: ACWT_2056, ACWT_5944.
- L-Ribulose 5-phosphate <=> D-Xylulose 5-phosphate (R05850, EC 5.1.3.4). Catalysed by L-ribulose-5-phosphate 4-epimerase: ACWT_5317.
- D-Galacturonate <=> D-Tagaturonate (R01983, EC 5.3.1.12). Catalysed by glucuronate isomerase: ACWT_5250.
- Acetoacetate <=> (R)-3-Hydroxybutanoate. (R)-3-Hydroxybutanoate + NAD+ <=> Acetoacetate + NADH + H+ (R01361, EC 1.1.1.30). Catalysed by 3-hydroxybutyrate dehydrogenase: ACWT_2800.
- L-Serine <=> Pyruvate. L-Serine <=> Pyruvate + Ammonia (R00220, EC 4.3.1.17, 4.3.1.19). Catalysed by L-serine dehydratase: ACWT_4387; threonine dehydratase: ACWT_0849, ACWT_1433, ACWT_7029.
- 3-Aminopropanal <=> beta-Alanine. 3-Aminopropanal + NAD+ + H2O <=> beta-Alanine + NADH + H+ (R00904, EC 1.2.1.3). Catalysed by aldehyde dehydrogenase (NAD+): ACWT_7541, ACWT_7624.
- 8-Amino-7-(carboxyamino)nonanoate <=> Dethiobiotin. 8-Amino-7-(carboxyamino)nonanoate + ATP <=> Dethiobiotin + ADP + Orthophosphate (R12934, EC 6.3.3.3). Catalysed by dethiobiotin synthetase: ACWT_6910.
- CDP-3,6-dideoxy-D-glucose <=> CDP-3,6-dideoxy-D-mannose (R04266, EC 5.1.3.10). Catalysed by CDP-paratose 2-epimerase: ACWT_6714.
- UDP-N-acetyl-alpha-D-glucosamine <=> UDP-N-acetyl-2-amino-2-deoxy-D-glucuronate. UDP-N-acetyl-alpha-D-glucosamine + 2 NAD+ + H2O <=> UDP-N-acetyl-2-amino-2-deoxy-D-glucuronate + 2 NADH + 2 H+ (R00421, EC 1.1.1.136). Catalysed by UDP-N-acetyl-D-glucosamine dehydrogenase: ACWT_5527, ACWT_7161.
- UDP-2-acetamido-3-amino-2,3-dideoxy-alpha-D-glucuronate <=> UDP-2,3-diacetamido-2,3-dideoxy-alpha-D-glucuronate. Acetyl-CoA + UDP-2-acetamido-3-amino-2,3-dideoxy-alpha-D-glucuronate <=> CoA + UDP-2,3-diacetamido-2,3-dideoxy-alpha-D-glucuronate (R10100, EC 2.3.1.201). Catalysed by UDP-2-acetamido-3-amino-2,3-dideoxy-glucuronate N-acetyltransferase: ACWT_3003, ACWT_7611.
- 1D-myo-Inositol 3-phosphate <=> myo-Inositol. 1D-myo-Inositol 3-phosphate + H2O <=> myo-Inositol + Orthophosphate (R01187, EC 3.1.3.25). Catalysed by myo-inositol-1(or 4)-monophosphatase: ACWT_2331, ACWT_3825, ACWT_6470, ACWT_6982.
- N4-Acetylaminobutanal <=> 4-Acetamidobutanoate. N4-Acetylaminobutanal + NAD+ + H2O <=> 4-Acetamidobutanoate + NADH + H+ (R05050, EC 1.2.1.3). Catalysed by aldehyde dehydrogenase (NAD+): ACWT_7541, ACWT_7624.
- L-Tyrosine <=> 3,4-Dihydroxy-L-phenylalanine. L-Tyrosine + Oxygen <=> 3,4-Dihydroxy-L-phenylalanine + H2O (R00731, EC 1.14.18.1). Catalysed by tyrosinase: ACWT_4887.
- 2-Oxo-2,3-dihydrofuran-5-acetate <=> 3-Oxoadipate. 2-Oxo-2,3-dihydrofuran-5-acetate + H2O <=> 3-Oxoadipate (R02991, EC 3.1.1.24). Catalysed by 3-oxoadipate enol-lactonase / 4-carboxymuconolactone decarboxylase: ACWT_2243.
- 1-Acyl-sn-glycerol 3-phosphate <=> Phosphatidate. Phosphatidate + CoA <=> 1-Acyl-sn-glycerol 3-phosphate + Acyl-CoA (R02241, EC 2.3.1.51). Catalysed by 1-acyl-sn-glycerol-3-phosphate acyltransferase: ACWT_1246, ACWT_1558, ACWT_6326, ACWT_7209.
- Monodechloroaminopyrrolnitrin <=> Aminopyrrolnitrin. Monodechloroaminopyrrolnitrin + FADH2 + Cl- + Oxygen + H+ <=> Aminopyrrolnitrin + FAD + 2 H2O (R11106, EC 1.14.19.-). Catalysed by tetracycline 7-halogenase / FADH2 O2-dependent halogenase: ACWT_6018.
- dTDP-4-oxo-6-deoxy-D-glucose <=> dTDP-4-amino-4,6-dideoxy-D-glucose. dTDP-4-amino-4,6-dideoxy-D-glucose + 2-Oxoglutarate <=> dTDP-4-oxo-6-deoxy-D-glucose + L-Glutamate (R02773, EC 2.6.1.33). Catalysed by dTDP-4-amino-4,6-dideoxy-D-glucose transaminase: ACWT_3539.
- cis-4-Hydroxy-D-proline <=> 1-Pyrroline-4-hydroxy-2-carboxylate. cis-4-Hydroxy-D-proline + Acceptor <=> 1-Pyrroline-4-hydroxy-2-carboxylate + Reduced acceptor (R11428, EC 1.5.99.-). Catalysed by D-hydroxyproline dehydrogenase subunit gamma: ACWT_2144.
- 2,5-Dioxopentanoate <=> 2-Oxoglutarate. 2,5-Dioxopentanoate + NADP+ + H2O <=> 2-Oxoglutarate + NADPH + H+ (R00264, EC 1.2.1.3). Catalysed by aldehyde dehydrogenase (NAD+): ACWT_7541, ACWT_7624.
- N-Acetylmuramic acid 6-phosphate <=> N-Acetylmuramate. N-Acetylmuramic acid 6-phosphate + H2O <=> N-Acetylmuramate + Orthophosphate (R11785, EC 3.1.3.105). Catalysed by N-acetyl-D-muramate 6-phosphate phosphatase: ACWT_6908.
- Prephenate <=> 3-(4-Hydroxyphenyl)pyruvate. Prephenate + NAD+ <=> 3-(4-Hydroxyphenyl)pyruvate + CO2 + NADH + H+ (R01728, EC 1.3.1.12). Catalysed by prephenate dehydrogenase: ACWT_8011.
- Pectin <=> Pectate. Pectin + n H2O <=> n Methanol + Pectate (R02362, EC 3.1.1.11). Catalysed by pectinesterase: ACWT_3031, ACWT_4889, ACWT_5589.
- Dihydrolipoylprotein <=> Enzyme N6-(dihydrolipoyl)lysine. Dihydrolipoylprotein + Lipoyl-carrier protein E2 <=> Glycine cleavage system H + Enzyme N6-(dihydrolipoyl)lysine (R12432, EC 2.3.1.204). Catalysed by lipoyl-[GcvH]:protein N-lipoyltransferase: ACWT_4733.
- L-Arogenate <=> L-Phenylalanine. L-Arogenate <=> L-Phenylalanine + H2O + CO2 (R00691, EC 4.2.1.51). Catalysed by prephenate dehydratase: ACWT_8173.
- L-Glutamate 5-semialdehyde <=> L-Glutamate. L-Glutamate 5-semialdehyde + NADP+ + H2O <=> L-Glutamate + NADPH + H+ (R13148, EC 1.2.1.88). Catalysed by RHH-type transcriptional regulator, proline utilization regulon repressor / proline dehydrogenase / delta 1-pyrroline-5-carboxylate dehydrogenase: ACWT_5344.
- Betaine aldehyde <=> Betaine. Betaine aldehyde + NAD+ + H2O <=> Betaine + NADH + 2 H+ (R02565, EC 1.2.1.8). Catalysed by betaine-aldehyde dehydrogenase: ACWT_2337, ACWT_2351.
- Betaine aldehyde <=> Betaine. Betaine aldehyde + NADP+ + H2O <=> Betaine + NADPH + 2 H+ (R02566, EC 1.2.1.8). Catalysed by betaine-aldehyde dehydrogenase: ACWT_2337, ACWT_2351.
- UDP-N-acetyl-alpha-D-glucosamine <=> UDP-N-acetyl-D-mannosamine (R00420, EC 5.1.3.14). Catalysed by UDP-N-acetylglucosamine 2-epimerase (non-hydrolysing): ACWT_8024.
- Hexadecanoic acid <=> Palmitoyl-CoA. ATP + Hexadecanoic acid + CoA <=> AMP + Palmitoyl-CoA + Diphosphate (R01280, EC 6.2.1.3). Catalysed by long-chain-fatty-acid---CoA ligase: ACWT_1669, ACWT_5074, ACWT_5086, ACWT_7543, ACWT_7736.
- Ubiquinone + NADH + H+ => Ubiquinol + NAD+. Ubiquinone + NADH + H+ + 4 H+ <=> Ubiquinol + NAD+ + 4 H+ (R11945, EC 7.1.1.2). Catalysed by NADH-quinone oxidoreductase subunit A: ACWT_0330, ACWT_7720; NADH-quinone oxidoreductase subunit B: ACWT_0331, ACWT_0619; NADH-quinone oxidoreductase subunit C: ACWT_0332, ACWT_0623; NADH-quinone oxidoreductase subunit D: ACWT_0333, ACWT_7936; NADH-quinone oxidoreductase subunit E: ACWT_0334; NADH-quinone oxidoreductase subunit F: ACWT_0335; NADH-quinone oxidoreductase subunit G: ACWT_0336; NADH-quinone oxidoreductase subunit H: ACWT_0337, ACWT_0624; NADH-quinone oxidoreductase subunit I: ACWT_0338, ACWT_0625; NADH-quinone oxidoreductase subunit J: ACWT_0339, ACWT_0626; NADH-quinone oxidoreductase subunit K: ACWT_0340, ACWT_0627; NADH-quinone oxidoreductase subunit L: ACWT_0341, ACWT_0628; NADH-quinone oxidoreductase subunit M: ACWT_0342, ACWT_0629; NADH-quinone oxidoreductase subunit N: ACWT_0343, ACWT_0630.
- D-Ribose 5-phosphate <=> 5-Phospho-alpha-D-ribose 1-diphosphate. ATP + D-Ribose 5-phosphate <=> AMP + 5-Phospho-alpha-D-ribose 1-diphosphate (R01049, EC 2.7.6.1). Catalysed by ribose-phosphate pyrophosphokinase: ACWT_6609, ACWT_7657.
- D-Ribose 5-phosphate + D-Glyceraldehyde 3-phosphate + L-Glutamine <=> Pyridoxal phosphate. D-Ribose 5-phosphate + D-Glyceraldehyde 3-phosphate + L-Glutamine <=> Pyridoxal phosphate + L-Glutamate + 3 H2O + Orthophosphate (R10089, EC 4.3.3.6). Catalysed by pyridoxal 5'-phosphate synthase pdxS subunit: ACWT_6412; pyridoxal 5'-phosphate synthase pdxT subunit: ACWT_6411.
- 2-Oxoadipate <=> Glutaryl-CoA. 2-Oxoadipate + CoA + NAD+ <=> Glutaryl-CoA + CO2 + NADH + H+ (R01933, EC 1.2.1.-). Catalysed by dihydrolipoyl dehydrogenase: ACWT_1496, ACWT_1931.
- Cadaverine <=> N-Hydroxycadaverine. Cadaverine + FADH2 + Oxygen <=> N-Hydroxycadaverine + FAD + H2O (R13598, EC 1.14.13.-). Catalysed by putrescine/cadaverine/1,3-diaminopropane N-hydroxylase: ACWT_6869.
- Malonyl-[acyl-carrier protein] + Hexadecanoyl-[acp] <=> 3-Oxostearoyl-[acp]. Hexadecanoyl-[acp] + Malonyl-[acyl-carrier protein] <=> 3-Oxostearoyl-[acp] + Acyl-carrier protein + CO2 (R07762, EC 2.3.1.179). Catalysed by 3-oxoacyl-[acyl-carrier-protein] synthase II: ACWT_1401, ACWT_4898, ACWT_6015.
- 3-Oxostearoyl-[acp] <=> (3R)-3-Hydroxyoctadecanoyl-[acyl-carrier protein]. 3-Oxostearoyl-[acp] + NADPH + H+ <=> (3R)-3-Hydroxyoctadecanoyl-[acyl-carrier protein] + NADP+ (R07763, EC 1.1.1.100). Catalysed by 3-oxoacyl-[acyl-carrier protein] reductase: ACWT_1771, ACWT_2292, ACWT_2730, ACWT_2777, ACWT_3772, ACWT_5367, ACWT_5604, ACWT_7387, ACWT_7700.
- Retinol <=> Retinal. Retinol + NAD+ <=> Retinal + NADH + H+ (R02124, EC 1.1.1.1). Catalysed by alcohol dehydrogenase, propanol-preferring: ACWT_6385.
- CoA <=> Acyl-carrier protein. CoA + Apo-[acyl-carrier protein] <=> Adenosine 3',5'-bisphosphate + Acyl-carrier protein (R01625, EC 2.7.8.7). Catalysed by holo-[acyl-carrier protein] synthase: ACWT_0725; enterobactin synthetase component D / holo-[acyl-carrier protein] synthase: ACWT_0879.
- Acyl-carrier protein <=> Pantetheine 4'-phosphate. Acyl-carrier protein + H2O <=> Pantetheine 4'-phosphate + Apo-[acyl-carrier protein] (R01623, EC 3.1.4.14). Catalysed by [acyl-carrier-protein] phosphodiesterase: ACWT_5909.
- Acetoacetyl-CoA <=> Acetoacetate. Succinyl-CoA + Acetoacetate <=> Succinate + Acetoacetyl-CoA (R00410, EC 2.8.3.5). Catalysed by 3-oxoacid CoA-transferase subunit A: ACWT_3115; 3-oxoacid CoA-transferase subunit B: ACWT_3116.
- Acetoacetyl-CoA <=> (S)-3-Hydroxybutanoyl-CoA. (S)-3-Hydroxybutanoyl-CoA + NADP+ <=> Acetoacetyl-CoA + NADPH + H+ (R01976, EC 1.1.1.157). Catalysed by 3-hydroxybutyryl-CoA dehydrogenase: ACWT_7306.
- (S)-3-Hydroxybutanoyl-CoA <=> (R)-3-Hydroxybutanoyl-CoA (R03276, EC 5.1.2.3). Catalysed by 3-hydroxyacyl-CoA dehydrogenase / enoyl-CoA hydratase / 3-hydroxybutyryl-CoA epimerase: ACWT_2373.
- 3-Oxopropanoate <=> beta-Alanine. beta-Alanine + 2-Oxoglutarate <=> 3-Oxopropanoate + L-Glutamate (R00908, EC 2.6.1.19, 2.6.1.55). Catalysed by 4-aminobutyrate aminotransferase / (S)-3-amino-2-methylpropionate transaminase / 5-aminovalerate transaminase: ACWT_2350, ACWT_3951; taurine---2-oxoglutarate transaminase: ACWT_2336.
- Propanoyl-CoA <=> Propanoyl phosphate. Propanoyl-CoA + Orthophosphate <=> Propanoyl phosphate + CoA (R00921, EC 2.3.1.8). Catalysed by phosphate acetyltransferase: ACWT_7417.
- Propanoyl-CoA <=> 2-Methylacetoacetyl-CoA. Propanoyl-CoA + Acetyl-CoA <=> CoA + 2-Methylacetoacetyl-CoA (R00927, EC 2.3.1.16). Catalysed by acetyl-CoA acyltransferase: ACWT_4156, ACWT_6959.
- Propanoyl-CoA <=> Enzyme N6-(S-propyldihydrolipoyl)lysine. Propanoyl-CoA + Enzyme N6-(dihydrolipoyl)lysine <=> CoA + Enzyme N6-(S-propyldihydrolipoyl)lysine (R10998, EC 2.3.1.168). Catalysed by 2-oxoisovalerate dehydrogenase E2 component (dihydrolipoyl transacylase): ACWT_0078, ACWT_4734.
- 2,5-Dichloro-4-oxohex-2-enedioate <=> 2,5-Dichloro-carboxymethylenebut-2-en-4-olide. 2,5-Dichloro-carboxymethylenebut-2-en-4-olide + H2O <=> 2,5-Dichloro-4-oxohex-2-enedioate (R06835, EC 3.1.1.45). Catalysed by carboxymethylenebutenolidase: ACWT_4182.
- L-Glutamate <=> L-Glutamine. L-Glutamine + H2O <=> L-Glutamate + Ammonia (R00256, EC 3.5.1.2, 6.3.5.5). Catalysed by carbamoyl-phosphate synthase large subunit: ACWT_6341; carbamoyl-phosphate synthase small subunit: ACWT_6342; phosphoribosylformylglycinamidine synthase subunit PurQ / glutaminase: ACWT_0117.
- 2-Oxoglutaramate <=> 2-Oxoglutarate. 2-Oxoglutaramate + H2O <=> 2-Oxoglutarate + Ammonia (R00269, EC 3.5.1.3). Catalysed by omega-amidase: ACWT_3564.
- 2-Oxoglutarate <=> L-Glutamate. 2 L-Glutamate + NADP+ <=> L-Glutamine + 2-Oxoglutarate + NADPH + H+ (R00114, EC 1.4.1.13). Catalysed by glutamate synthase (NADPH) large chain: ACWT_1691; glutamate synthase (NADPH) small chain: ACWT_1692.
- L-Glutamate <=> (S)-1-Pyrroline-5-carboxylate. (S)-1-Pyrroline-5-carboxylate + NAD+ + 2 H2O <=> L-Glutamate + NADH + H+ (R00707, EC 1.2.1.88). Catalysed by RHH-type transcriptional regulator, proline utilization regulon repressor / proline dehydrogenase / delta 1-pyrroline-5-carboxylate dehydrogenase: ACWT_5344.
- 2-Oxoglutarate <=> L-Glutamate. L-Glutamate + NAD+ + H2O <=> 2-Oxoglutarate + Ammonia + NADH + H+ (R00243, EC 1.4.1.2). Catalysed by glutamate dehydrogenase: ACWT_7280.
- Glycine + 2-Oxoglutarate <=> Glyoxylate + L-Glutamate. Glycine + H2O + Oxygen <=> Glyoxylate + Ammonia + Hydrogen peroxide (R00366, EC 1.4.3.3). Catalysed by D-amino-acid oxidase: ACWT_1567.
- (4R)-4-Hydroxy-2-oxoglutarate <=> L-erythro-4-Hydroxyglutamate. L-erythro-4-Hydroxyglutamate + 2-Oxoglutarate <=> (4R)-4-Hydroxy-2-oxoglutarate + L-Glutamate (R05052, EC 2.6.1.1). Catalysed by aspartate aminotransferase: ACWT_2833, ACWT_5951.

Name of this pathway: Metabolic pathways - Actinoplanes sp. SE50
KEGG pathway acts01100
